A KEGG organism pathway
Organism: Arthrobacter sp. YC-RL1 (Prokaryotes > Bacteria > Actinomycetota > Arthrobacter)
Derived from the reference map by orthology, which does not show that the pathway is active here.

[Reactions]
Cholesterol => Cholest-4-en-3-one. Cholesterol + Oxygen <=> Cholest-4-en-3-one + Hydrogen peroxide (R01459, EC 1.1.3.6). Catalysed by cholesterol oxidase: ATC04_07665.
Androstenedione => Androsta-1,4-diene-3,17-dione. Androstenedione + Acceptor <=> Androsta-1,4-diene-3,17-dione + Reduced acceptor (R09884, EC 1.3.99.4). Catalysed by 3-oxosteroid 1-dehydrogenase: ATC04_01165, ATC04_01250, ATC04_12780.
Androsta-1,4-diene-3,17-dione => 9alpha-Hydroxyandrosta-1,4-diene-3,17-dione. Androsta-1,4-diene-3,17-dione + 2 Reduced ferredoxin + 2 H+ + Oxygen <=> 9alpha-Hydroxyandrosta-1,4-diene-3,17-dione + 2 Oxidized ferredoxin + H2O (R09860, EC 1.14.15.30). Catalysed by 3-ketosteroid 9alpha-monooxygenase subunit A: ATC04_01245, ATC04_01315; 3-ketosteroid 9alpha-monooxygenase subunit B: ATC04_01230.
3-Hydroxy-9,10-secoandrosta-1,3,5(10)-triene-9,17-dione => 3,4-Dihydroxy-9,10-secoandrosta-1,3,5(10)-triene-9,17-dione. 3-Hydroxy-9,10-secoandrosta-1,3,5(10)-triene-9,17-dione + Reduced FMN + Oxygen <=> 3,4-Dihydroxy-9,10-secoandrosta-1,3,5(10)-triene-9,17-dione + FMN + H2O (R09819, EC 1.14.14.12). Catalysed by 3-hydroxy-9,10-secoandrosta-1,3,5(10)-triene-9,17-dione monooxygenase: ATC04_01220.
3,4-Dihydroxy-9,10-secoandrosta-1,3,5(10)-triene-9,17-dione => 3-Hydroxy-5,9,17-trioxo-4,5:9,10-disecoandrosta-1(10),2-dien-4-oate. 3,4-Dihydroxy-9,10-secoandrosta-1,3,5(10)-triene-9,17-dione + Oxygen <=> 3-Hydroxy-5,9,17-trioxo-4,5:9,10-disecoandrosta-1(10),2-dien-4-oate (R04597, EC 1.13.11.25). Catalysed by 3,4-dihydroxy-9,10-secoandrosta-1,3,5(10)-triene-9,17-dione 4,5-dioxygenase: ATC04_01210.
3-[(3aS,4S,7aS)-7a-Methyl-1,5-dioxo-octahydro-1H-inden-4-yl]propanoate => 3-[(3aS,4S,7aS)-7a-Methyl-1,5-dioxo-octahydro-1H-inden-4-yl]propanoyl-CoA. ATP + 3-[(3aS,4S,7aS)-7a-Methyl-1,5-dioxo-octahydro-1H-inden-4-yl]propanoate + CoA <=> AMP + Diphosphate + 3-[(3aS,4S,7aS)-7a-Methyl-1,5-dioxo-octahydro-1H-inden-4-yl]propanoyl-CoA (R10769, EC 6.2.1.41). Catalysed by HIP---CoA ligase: ATC04_01260.
3-[(3aS,4S,7aS)-7a-Methyl-1,5-dioxo-octahydro-1H-inden-4-yl]propanoyl-CoA <=> 3-[(3aS,4S,5R,7aS)-5-Hydroxy-7a-methyl-1-oxooctahydro-1H-inden-4-yl]propanoyl-CoA (R13475, EC 1.1.-.-). Catalysed by hydroxylacyl dehydrogenase: ATC04_01455.
3-[(3aS,4S,5R,7aS)-5-Hydroxy-7a-methyl-1-oxooctahydro-1H-inden-4-yl]propanoyl-CoA => (2E)-3-[(3aS,4S,5R,7aS)-5-Hydroxy-7a-methyl-1-oxooctahydro-1H-inden-4-yl]prop-2-enoyl-CoA. 3-[(3aS,4S,5R,7aS)-5-Hydroxy-7a-methyl-1-oxooctahydro-1H-inden-4-yl]propanoyl-CoA + Acceptor <=> (2E)-3-[(3aS,4S,5R,7aS)-5-Hydroxy-7a-methyl-1-oxooctahydro-1H-inden-4-yl]prop-2-enoyl-CoA + Reduced acceptor (R13476, EC 1.3.99.-). Catalysed by 5OH-HIP-CoA dehydrogenase: ATC04_01430; 5OH-HIP-CoA dehydrogenase: ATC04_01450.
3-[(3aS,4S,5R,7aS)-5-Hydroxy-7a-methyl-1-oxooctahydro-1H-inden-4-yl]-3-hydroxypropanoyl-CoA <=> 3-[(3aS,4S,5R,7aS)-5-Hydroxy-7a-methyl-1-oxooctahydro-1H-inden-4-yl]-3-oxopropanoyl-CoA (R13478). Catalysed by 3-hydroxyl acyl-CoA dehydrogenase: ATC04_01500.
3-[(3aS,4S,5R,7aS)-5-Hydroxy-7a-methyl-1-oxooctahydro-1H-inden-4-yl]-3-oxopropanoyl-CoA => Acetyl-CoA + (3aS,4S,5R,7aS)-5-Hydroxy-7a-methyl-1-oxooctahydro-1H-indene-4-carboxyl-CoA. 3-[(3aS,4S,5R,7aS)-5-Hydroxy-7a-methyl-1-oxooctahydro-1H-inden-4-yl]-3-oxopropanoyl-CoA + CoA <=> (3aS,4S,5R,7aS)-5-Hydroxy-7a-methyl-1-oxooctahydro-1H-indene-4-carboxyl-CoA + Acetyl-CoA (R13479, EC 2.3.1.16). Catalysed by acetyl-CoA acyltransferase: ATC04_01460, ATC04_07725.
(3aS,4S,5R,7aS)-5-Hydroxy-7a-methyl-1-oxooctahydro-1H-indene-4-carboxyl-CoA <=> (7aS)-7a-Methyl-1,5-dioxo-2,3,5,6,7,7a-hexahydro-1H-indene-4-carboxyl-CoA (R13480). Catalysed by hydroxylacyl dehydrogenase: ATC04_01455; acyl-CoA dehydrogenase: ATC04_01480.
(7aS)-7a-Methyl-1,5-dioxo-2,3,5,6,7,7a-hexahydro-1H-indene-4-carboxyl-CoA => (3R)-2-(2-carboxyethyl)-3-methyl-6-oxocyclohex-1-ene-1-carboxyl-CoA. (7aS)-7a-Methyl-1,5-dioxo-2,3,5,6,7,7a-hexahydro-1H-indene-4-carboxyl-CoA + H2O <=> (3R)-2-(2-carboxyethyl)-3-methyl-6-oxocyclohex-1-ene-1-carboxyl-CoA (R13481, EC 4.1.-.-). Catalysed by HIEC-CoA hydrolase: ATC04_01495.
(3R)-2-(2-carboxyethyl)-3-methyl-6-oxocyclohex-1-ene-1-carboxyl-CoA => 9-Carboxy-6-methyl-3,7-dioxononanoyl-CoA. (3R)-2-(2-carboxyethyl)-3-methyl-6-oxocyclohex-1-ene-1-carboxyl-CoA + H2O <=> 9-Carboxy-6-methyl-3,7-dioxononanoyl-CoA (R13482, EC 4.1.-.-). Catalysed by COCHEA-CoA hydrolase alpha subunit: ATC04_01415; COCHEA-CoA hydrolase beta subunit: ATC04_01410, ATC04_01485.
9-Carboxy-6-methyl-3,7-dioxononanoyl-CoA => Acetyl-CoA + 7-Carboxy-4-methyl-5-oxoheptanoyl-CoA. 9-Carboxy-6-methyl-3,7-dioxononanoyl-CoA + CoA <=> 7-Carboxy-4-methyl-5-oxoheptanoyl-CoA + Acetyl-CoA (R13483, EC 2.3.1.16). Catalysed by acetyl-CoA acyltransferase: ATC04_01460, ATC04_07725.
7-Carboxy-4-methyl-5-oxoheptanoyl-CoA => (2E)-7-Carboxy-4-methyl-5-oxohept-2-enoyl-CoA. 7-Carboxy-4-methyl-5-oxoheptanoyl-CoA + Acceptor <=> (2E)-7-Carboxy-4-methyl-5-oxohept-2-enoyl-CoA + Reduced acceptor (R13484, EC 1.3.99.-). Catalysed by acyl-CoA dehydrogenase: ATC04_01440; acyl-CoA dehydrogenase: ATC04_01435.
(2E)-7-Carboxy-4-methyl-5-oxohept-2-enoyl-CoA => 7-Carboxy-3-hydroxy-4-methyl-5-oxoheptanoyl-CoA. (2E)-7-Carboxy-4-methyl-5-oxohept-2-enoyl-CoA + H2O <=> 7-Carboxy-3-hydroxy-4-methyl-5-oxoheptanoyl-CoA (R13485, EC 4.2.1.-). Catalysed by enoyl-CoA hydratase: ATC04_01445.
(25S)-3-Oxocholest-4-en-26-oyl-CoA => 3-Oxocholest-4,24-dien-26-oyl-CoA. (25S)-3-Oxocholest-4-en-26-oyl-CoA + Acceptor <=> 3-Oxocholest-4,24-dien-26-oyl-CoA + Reduced acceptor (R13463, EC 1.3.99.-). Catalysed by 3-oxocholest-4-en-26-oyl-CoA dehydrogenase alpha subunit: ATC04_02580; 3-oxocholest-4-en-26-oyl-CoA dehydrogenase beta subunit: ATC04_02585.
3,24-Dioxocholest-4-en-26-oyl-CoA => Propanoyl-CoA + 3-Oxochol-4-en-24-oyl-CoA. 3,24-Dioxocholest-4-en-26-oyl-CoA + CoA <=> 3-Oxochol-4-en-24-oyl-CoA + Propanoyl-CoA (R13467, EC 2.3.1.16). Catalysed by acetyl-CoA acyltransferase: ATC04_01460, ATC04_07725.
3,22-Dioxochol-4-en-24-oyl-CoA => Acetyl-CoA + 3-Oxopregnene-20-carboxyl-CoA. 3,22-Dioxochol-4-en-24-oyl-CoA + CoA <=> 3-Oxopregnene-20-carboxyl-CoA + Acetyl-CoA (R13471, EC 2.3.1.16). Catalysed by acetyl-CoA acyltransferase: ATC04_01460, ATC04_07725.
3-Oxo-4,17-pregnadiene-20-carboxyl-CoA => 17-Hydroxy-3-oxo-4-pregnene-20-carboxyl-CoA. 3-Oxo-4,17-pregnadiene-20-carboxyl-CoA + H2O <=> 17-Hydroxy-3-oxo-4-pregnene-20-carboxyl-CoA (R13473, EC 4.2.1.-). Catalysed by 3-oxo-4,17-pregnadiene-20-carboxyl-CoA hydratase alpha subunit: ATC04_02600, ATC04_02605; 3-oxo-4,17-pregnadiene-20-carboxyl-CoA hydratase beta subunit: ATC04_02610.
17-Hydroxy-3-oxo-4-pregnene-20-carboxyl-CoA => Propanoyl-CoA + Androstenedione. 17-Hydroxy-3-oxo-4-pregnene-20-carboxyl-CoA <=> Androstenedione + Propanoyl-CoA (R13474, EC 4.1.3.-). Catalysed by 17-hydroxy-3-oxo-4-pregnene-20-carboxyl-CoA lyase: ATC04_02615.

This pathway is Steroid degradation - Arthrobacter sp. YC-RL1.
KEGG pathway ary00984
Class: Metabolism > Xenobiotics biodegradation and metabolism
